A KEGG organism pathway
Organism: Colwellia sp. Arc7-635 (Prokaryotes > Bacteria > other Gammaproteobacteria > Colwellia) (part 7 of 7)
Derived from the reference map by orthology, which does not show that the pathway is active here.

Further reactions:
Molybdoenzyme molybdenum cofactor <=> Cytidylyl molybdenum cofactor. Molybdoenzyme molybdenum cofactor + CTP <=> Cytidylyl molybdenum cofactor + Diphosphate (R11582, EC 2.7.7.76). Catalysed by molybdenum cofactor cytidylyltransferase: EKO29_17150.
5-Oxoproline <=> L-Glutamate. ATP + 5-Oxoproline + 2 H2O <=> ADP + Orthophosphate + L-Glutamate (R00251, EC 3.5.2.9). Catalysed by 5-oxoprolinase (ATP-hydrolysing) subunit A: pxpA (EKO29_19005).
Propanoate <=> Propanoyl-CoA. ATP + Propanoate + CoA <=> AMP + Diphosphate + Propanoyl-CoA (R00925, EC 6.2.1.1). Catalysed by acetyl-CoA synthetase: acs.
Propanoate <=> Propanoyl phosphate. ATP + Propanoate <=> ADP + Propanoyl phosphate (R01353, EC 2.7.2.1). Catalysed by acetate kinase: EKO29_09240.
D-Tagatose 6-phosphate <=> D-Tagatose 1,6-bisphosphate. D-Tagatose 6-phosphate + ATP <=> D-Tagatose 1,6-bisphosphate + ADP (R03236, EC 2.7.1.11). Catalysed by 6-phosphofructokinase 1: EKO29_10805.
D-Tagatose 6-phosphate <=> D-Tagatose 1,6-bisphosphate. CTP + D-Tagatose 6-phosphate <=> CDP + D-Tagatose 1,6-bisphosphate (R03237, EC 2.7.1.11). Catalysed by 6-phosphofructokinase 1: EKO29_10805.
D-Tagatose 6-phosphate <=> D-Tagatose 1,6-bisphosphate. UTP + D-Tagatose 6-phosphate <=> UDP + D-Tagatose 1,6-bisphosphate (R03238, EC 2.7.1.11). Catalysed by 6-phosphofructokinase 1: EKO29_10805.
D-Tagatose 6-phosphate <=> D-Tagatose 1,6-bisphosphate. ITP + D-Tagatose 6-phosphate <=> IDP + D-Tagatose 1,6-bisphosphate (R03239, EC 2.7.1.11). Catalysed by 6-phosphofructokinase 1: EKO29_10805.
myo-Inositol 4-phosphate <=> myo-Inositol. myo-Inositol 4-phosphate + H2O <=> myo-Inositol + Orthophosphate (R01186, EC 3.1.3.25). Catalysed by myo-inositol-1(or 4)-monophosphatase: EKO29_16260.
4-Aminobutyraldehyde <=> 4-Aminobutanoate. 4-Aminobutyraldehyde + NADP+ + H2O <=> 4-Aminobutanoate + NADPH + H+ (R01986, EC 1.2.1.3). Catalysed by aldehyde dehydrogenase (NAD+): EKO29_12365.
4-Aminobutyraldehyde <=> 4-Aminobutanoate. 4-Aminobutyraldehyde + NAD+ + H2O <=> 4-Aminobutanoate + NADH + H+ (R02549, EC 1.2.1.3). Catalysed by aldehyde dehydrogenase (NAD+): EKO29_12365.
Putrescine <=> N-Acetylputrescine. Acetyl-CoA + Putrescine <=> CoA + N-Acetylputrescine (R01154, EC 2.3.1.57). Catalysed by diamine N-acetyltransferase: EKO29_01905.
3,4-Dihydroxymandelaldehyde <=> 3,4-Dihydroxyphenylethyleneglycol. 3,4-Dihydroxyphenylethyleneglycol + NAD+ <=> 3,4-Dihydroxymandelaldehyde + NADH + H+ (R04880, EC 1.1.1.1). Catalysed by S-(hydroxymethyl)glutathione dehydrogenase / alcohol dehydrogenase: EKO29_11085; alcohol dehydrogenase, propanol-preferring: adhP; alcohol dehydrogenase: EKO29_10305.
L-Glutamate 5-semialdehyde <=> L-Glutamate. L-Glutamate 5-semialdehyde + NAD+ + H2O <=> L-Glutamate + NADH + H+ (R00245, EC 1.2.1.88). Catalysed by RHH-type transcriptional regulator, proline utilization regulon repressor / proline dehydrogenase / delta 1-pyrroline-5-carboxylate dehydrogenase: putA.
sn-Glycerol 3-phosphate <=> Glycerone phosphate. sn-Glycerol 3-phosphate + NAD+ <=> Glycerone phosphate + NADH + H+ (R00842, EC 1.1.1.94). Catalysed by glycerol-3-phosphate dehydrogenase (NAD(P)+): EKO29_01750.
sn-Glycerol 3-phosphate <=> Glycerone phosphate. sn-Glycerol 3-phosphate + NADP+ <=> Glycerone phosphate + NADPH + H+ (R00844, EC 1.1.1.94). Catalysed by glycerol-3-phosphate dehydrogenase (NAD(P)+): EKO29_01750.
sn-Glycerol 3-phosphate <=> Glycerol. ATP + Glycerol <=> ADP + sn-Glycerol 3-phosphate (R00847, EC 2.7.1.30). Catalysed by glycerol kinase: glpK (EKO29_00315).
sn-Glycerol 3-phosphate <=> 1-Acyl-sn-glycerol 3-phosphate. Acyl phosphate + sn-Glycerol 3-phosphate <=> 1-Acyl-sn-glycerol 3-phosphate + Orthophosphate (R12241, EC 2.3.1.275). Catalysed by acyl phosphate:glycerol-3-phosphate acyltransferase: plsY (EKO29_03945).
Acylglycerone phosphate <=> O-Alkylglycerone phosphate. Acylglycerone phosphate + Long-chain alcohol <=> O-Alkylglycerone phosphate + Long-chain acid anion (R04311, EC 2.5.1.26). Catalysed by alkyldihydroxyacetonephosphate synthase: EKO29_12925.
1-Organyl-2-lyso-sn-glycero-3-phosphocholine <=> 1-Radyl-2-acyl-sn-glycero-3-phosphocholine. 1-Radyl-2-acyl-sn-glycero-3-phosphocholine + H2O <=> 1-Organyl-2-lyso-sn-glycero-3-phosphocholine + Carboxylate (R07387, EC 3.1.1.4). Catalysed by phospholipase A1/A2: EKO29_20130.
1,2-Diacyl-sn-glycerol <=> Phosphatidate. ATP + 1,2-Diacyl-sn-glycerol <=> ADP + Phosphatidate (R02240, EC 2.7.1.107). Catalysed by diacylglycerol kinase (ATP): EKO29_02935, EKO29_15435.
1-Aminocyclopropane-1-carboxylate <=> 2-Oxobutanoate. 1-Aminocyclopropane-1-carboxylate + H2O <=> 2-Oxobutanoate + Ammonia (R00997, EC 3.5.99.7). Catalysed by 1-aminocyclopropane-1-carboxylate deaminase: EKO29_18320.
4-Deoxy-L-threo-hex-4-enopyranuronate <=> 5-Dehydro-4-deoxy-D-glucuronate (R13196, EC 4.2.99.25). Catalysed by unsaturated pyranuronate lyase: EKO29_05465.
CDP-diacylglycerol <=> Phosphatidylglycerophosphate. CDP-diacylglycerol + sn-Glycerol 3-phosphate <=> CMP + Phosphatidylglycerophosphate (R01801, EC 2.7.8.5). Catalysed by CDP-diacylglycerol---glycerol-3-phosphate 3-phosphatidyltransferase: pgsA (EKO29_12170).
Phosphatidylglycerophosphate <=> Phosphatidylglycerol. Phosphatidylglycerophosphate + H2O <=> Phosphatidylglycerol + Orthophosphate (R02029, EC 3.1.3.27). Catalysed by phosphatidylglycerophosphatase A: EKO29_16675.
Cardiolipin <=> Phosphatidylglycerol. 2 Phosphatidylglycerol <=> Cardiolipin + Glycerol (R07390, EC 2.7.8.-). Catalysed by cardiolipin synthase A/B: cls (EKO29_07040).
Cardiolipin <=> Phosphatidylglycerol. Phosphatidylglycerol + Phosphatidylethanolamine <=> Cardiolipin + Ethanolamine (R11062, EC 2.7.8.-). Catalysed by cardiolipin synthase C: EKO29_00755.
D-Glucose 6-phosphate <=> D-Glucose. ATP + D-Glucose <=> ADP + D-Glucose 6-phosphate (R00299, EC 2.7.1.2). Catalysed by glucokinase: EKO29_10770.
D-Glucose 6-phosphate <=> D-Fructose 6-phosphate (R00771, EC 5.3.1.9). Catalysed by glucose-6-phosphate isomerase: EKO29_05875, EKO29_06280, EKO29_16515.
Glutathione <=> Cys-Gly. Glutathione + H2O <=> Cys-Gly + L-Glutamate (R00494, EC 3.4.19.13). Catalysed by gamma-glutamyltranspeptidase / glutathione hydrolase: ggt (EKO29_08005), ggt (EKO29_12515).
Cys-Gly <=> Glycine + L-Cysteine. Cys-Gly + H2O <=> L-Cysteine + Glycine (R00899, EC 3.4.11.1, 3.4.11.2, 3.4.11.23, 3.4.13.-). Catalysed by leucyl aminopeptidase: EKO29_17650; aminopeptidase N: EKO29_11895, pepN (EKO29_14080); dipeptidase D: EKO29_16005, EKO29_19455; PepB aminopeptidase: pepB (EKO29_03365).
Glutathione <=> (5-L-Glutamyl)-L-amino acid. Glutathione + L-Amino acid <=> Cys-Gly + (5-L-Glutamyl)-L-amino acid (R01262, EC 2.3.2.2). Catalysed by gamma-glutamyltranspeptidase / glutathione hydrolase: ggt.
Glutathione <=> R-S-Glutathione. RX + Glutathione <=> Halide + R-S-Glutathione (R03522, EC 2.5.1.18). Catalysed by glutathione S-transferase: EKO29_03230, EKO29_03430, EKO29_08295, EKO29_09975, EKO29_10590, EKO29_11685.
R-S-Glutathione <=> R-S-Cysteinylglycine. R-S-Glutathione + H2O <=> R-S-Cysteinylglycine + L-Glutamate (R03916, EC 2.3.2.2). Catalysed by gamma-glutamyltranspeptidase / glutathione hydrolase: ggt.
R-S-Cysteinylglycine <=> S-Substituted L-cysteine. R-S-Cysteinylglycine + H2O <=> S-Substituted L-cysteine + Glycine (R04951, EC 3.4.11.1, 3.4.11.2, 3.4.11.23, 3.4.13.-). Catalysed by leucyl aminopeptidase: EKO29_17650; aminopeptidase N: EKO29_11895, pepN; dipeptidase D: EKO29_16005, EKO29_19455; PepB aminopeptidase: pepB.
Glutathione disulfide <=> Glutathione. 2 Glutathione + NADP+ <=> Glutathione disulfide + NADPH + H+ (R00115, EC 1.8.1.7). Catalysed by glutathione reductase (NADPH): EKO29_00515.
Glutathione disulfide <=> Glutathione. Hydrogen peroxide + 2 Glutathione <=> Glutathione disulfide + 2 H2O (R00274, EC 1.11.1.9). Catalysed by glutathione peroxidase: EKO29_10005, EKO29_17695.
Glutathione disulfide <=> Glutathione. 2 Glutathione + ROOH <=> Glutathione disulfide + H2O + ROH (R12578, EC 1.11.1.27). Catalysed by glutathione-dependent peroxiredoxin: EKO29_19110; glutaredoxin/glutathione-dependent peroxiredoxin: EKO29_00435.
L-Fuculose 1-phosphate <=> Glycerone phosphate. L-Fuculose 1-phosphate <=> Glycerone phosphate + (S)-Lactaldehyde (R02262, EC 4.1.2.17). Catalysed by L-fuculose-phosphate aldolase: EKO29_11725.
Peptide <=> L-Proline. Peptide + H2O <=> L-Proline + Peptide (R00135, EC 3.4.11.5). Catalysed by proline iminopeptidase: EKO29_02365.
4-Hydroxy-2-oxoglutarate <=> Glyoxylate. 4-Hydroxy-2-oxoglutarate <=> Pyruvate + Glyoxylate (R00470, EC 4.1.3.42). Catalysed by 2-dehydro-3-deoxyphosphogluconate aldolase / (4S)-4-hydroxy-2-oxoglutarate aldolase: eda, EKO29_10765.
L-Asparagine <=> L-Aspartate. L-Asparagine + H2O <=> L-Aspartate + Ammonia (R00485, EC 3.5.1.1). Catalysed by L-asparaginase: EKO29_10655; L-asparaginase / beta-aspartyl-peptidase: EKO29_07435.
Nitrile <=> Ammonia. Nitrile + 2 H2O <=> Carboxylate + Ammonia (R00540, EC 3.5.5.1). Catalysed by nitrilase: EKO29_10315.
L-Asparagine <=> L-Aspartate. ATP + L-Aspartate + L-Glutamine + H2O <=> AMP + Diphosphate + L-Asparagine + L-Glutamate (R00578, EC 6.3.5.4). Catalysed by asparagine synthase (glutamine-hydrolysing): EKO29_06595, EKO29_11850, asnB (EKO29_16560).
ITP <=> IMP. ITP + H2O <=> IMP + Diphosphate (R00720, EC 3.6.1.66). Catalysed by XTP/dITP diphosphohydrolase: EKO29_13610; nucleoside triphosphate diphosphatase: EKO29_04365.
ITP <=> IDP. ATP + IDP <=> ADP + ITP (R00722, EC 2.7.4.6). Catalysed by nucleoside-diphosphate kinase: EKO29_04165.
Ethanol <=> Acetaldehyde. Ethanol + NAD+ <=> Acetaldehyde + NADH + H+ (R00754, EC 1.1.1.1). Catalysed by S-(hydroxymethyl)glutathione dehydrogenase / alcohol dehydrogenase: EKO29_11085; alcohol dehydrogenase, propanol-preferring: adhP; alcohol dehydrogenase: EKO29_10305.
Mannitol <=> D-Fructose. Mannitol + NAD+ <=> D-Fructose + NADH + H+ (R00868, EC 1.1.1.67). Catalysed by mannitol 2-dehydrogenase: EKO29_06300.
ADP-ribose <=> D-Ribose 5-phosphate. ADP-ribose + H2O <=> AMP + D-Ribose 5-phosphate (R01054, EC 3.6.1.13, 3.6.1.-). Catalysed by ADP-ribose diphosphatase: EKO29_15250; ADP compounds hydrolase: nudE (EKO29_02710).
2-Dehydro-3-deoxy-D-xylonate <=> Pyruvate. 2-Dehydro-3-deoxy-D-xylonate <=> Pyruvate + Glycolaldehyde (R01782, EC 4.1.2.28). Catalysed by 2-dehydro-3-deoxy-D-pentonate aldolase: EKO29_03270.
Cob(I)alamin <=> Cobamide coenzyme. ATP + Cob(I)alamin <=> Triphosphate + Cobamide coenzyme (R01492, EC 2.5.1.17). Catalysed by cob(I)alamin adenosyltransferase: cobO.
Deoxycytidine <=> dCMP. dCMP + H2O <=> Deoxycytidine + Orthophosphate (R01664, EC 3.1.3.5, 3.1.3.89). Catalysed by 5'/3'-nucleotidase: surE; 5'-deoxynucleotidase: EKO29_09140.
Pyridoxal <=> Pyridoxamine. Pyridoxamine + H2O + Oxygen <=> Pyridoxal + Ammonia + Hydrogen peroxide (R01710, EC 1.4.3.5). Catalysed by pyridoxamine 5'-phosphate oxidase: pdxH.
Pyridoxal <=> Pyridoxine. Pyridoxine + Oxygen <=> Pyridoxal + Hydrogen peroxide (R01711, EC 1.4.3.5). Catalysed by pyridoxamine 5'-phosphate oxidase: pdxH.
(R)-S-Lactoylglutathione <=> (R)-Lactate. (R)-S-Lactoylglutathione + H2O <=> Glutathione + (R)-Lactate (R01736, EC 3.1.2.6). Catalysed by hydroxyacylglutathione hydrolase: gloB (EKO29_11835).
O-Acetyl-L-homoserine <=> L-Homoserine. Acetyl-CoA + L-Homoserine <=> CoA + O-Acetyl-L-homoserine (R01776, EC 2.3.1.31). Catalysed by homoserine O-succinyltransferase/O-acetyltransferase: metA.
O-Acetyl-L-homoserine <=> L-Homocysteine. O-Acetyl-L-homoserine + Thiosulfate + Thioredoxin + H+ <=> L-Homocysteine + Sulfite + Thioredoxin disulfide + Acetate (R02026). Catalysed by cystathionine gamma-synthase: metB.
Imidazole-4-acetaldehyde <=> Imidazole-4-acetate. Imidazole-4-acetaldehyde + NAD+ + H2O <=> Imidazole-4-acetate + NADH + H+ (R04065, EC 1.2.1.3). Catalysed by aldehyde dehydrogenase (NAD+): EKO29_12365.
Arachidonate <=> Phosphatidylcholine. Phosphatidylcholine + H2O <=> 1-Acyl-sn-glycero-3-phosphocholine + Arachidonate (R01317, EC 3.1.1.4). Catalysed by phospholipase A1/A2: EKO29_20130.
Nicotinamide-beta-riboside <=> Nicotinamide. Nicotinamide-beta-riboside + Orthophosphate <=> Nicotinamide + alpha-D-Ribose 1-phosphate (R02294, EC 2.4.2.1). Catalysed by purine-nucleoside phosphorylase: deoD.
Nicotinamide-beta-riboside <=> Nicotinamide D-ribonucleotide. Nicotinamide D-ribonucleotide + H2O <=> Nicotinamide-beta-riboside + Orthophosphate (R02323, EC 3.1.3.5). Catalysed by 5'/3'-nucleotidase: surE.
Nicotinamide D-ribonucleotide <=> NAD+. NAD+ + H2O <=> AMP + Nicotinamide D-ribonucleotide (R00103, EC 3.6.1.22, 3.6.1.9). Catalysed by NAD+ diphosphatase: EKO29_14040; nucleoside triphosphate diphosphatase: EKO29_04365.
Nicotinamide D-ribonucleotide <=> NAD+. ATP + Nicotinamide D-ribonucleotide <=> Diphosphate + NAD+ (R00137, EC 2.7.7.18). Catalysed by nicotinate-nucleotide adenylyltransferase: EKO29_16310.
Deoxycytidine <=> Deoxyuridine. Deoxycytidine + H2O <=> Deoxyuridine + Ammonia (R02485, EC 3.5.4.5). Catalysed by cytidine deaminase: EKO29_11520.
Deoxyuridine <=> dUMP. ATP + Deoxyuridine <=> ADP + dUMP (R02099, EC 2.7.1.21). Catalysed by thymidine kinase: EKO29_11510.
Deoxyuridine <=> dUMP. dUMP + H2O <=> Deoxyuridine + Orthophosphate (R02102, EC 3.1.3.5, 3.1.3.89). Catalysed by 5'/3'-nucleotidase: surE; 5'-deoxynucleotidase: EKO29_09140.
Deoxyuridine <=> Uracil. Deoxyuridine + Orthophosphate <=> Uracil + 2-Deoxy-D-ribose 1-phosphate (R02484, EC 2.4.2.4, 2.4.2.1). Catalysed by thymidine phosphorylase: deoA; purine-nucleoside phosphorylase: deoD.
(R)-Lactaldehyde <=> Methylglyoxal. (R)-Lactaldehyde + NAD+ <=> Methylglyoxal + NADH + H+ (R02527, EC 1.1.1.79). Catalysed by glyoxylate/hydroxypyruvate reductase: EKO29_14525.
(R)-S-Lactoylglutathione <=> Methylglyoxal. (R)-S-Lactoylglutathione <=> Glutathione + Methylglyoxal (R02530, EC 4.4.1.5). Catalysed by lactoylglutathione lyase: EKO29_07565, EKO29_08805.
beta-D-Fructose 6-phosphate <=> alpha-D-Glucose 6-phosphate. alpha-D-Glucose 6-phosphate <=> beta-D-Fructose 6-phosphate (R02740, EC 5.3.1.9). Catalysed by glucose-6-phosphate isomerase: EKO29_05875, EKO29_06280, EKO29_16515.
2-Deoxy-D-ribose 1-phosphate <=> 2-Deoxy-D-ribose 5-phosphate (R02749, EC 5.4.2.7). Catalysed by phosphopentomutase: EKO29_11490.
2-Deoxy-D-ribose 5-phosphate <=> D-Glyceraldehyde 3-phosphate. 2-Deoxy-D-ribose 5-phosphate <=> D-Glyceraldehyde 3-phosphate + Acetaldehyde (R01066, EC 4.1.2.4). Catalysed by deoxyribose-phosphate aldolase: EKO29_11505.
3-Oxoacyl-[acyl-carrier protein] <=> (3R)-3-Hydroxyacyl-[acyl-carrier protein]. (3R)-3-Hydroxyacyl-[acyl-carrier protein] + NADP+ <=> 3-Oxoacyl-[acyl-carrier protein] + NADPH + H+ (R02767, EC 1.1.1.100). Catalysed by 3-oxoacyl-[acyl-carrier protein] reductase: EKO29_05105, fabG, EKO29_12660.
(3R)-3-Hydroxyacyl-[acyl-carrier protein] <=> trans-2,3-Dehydroacyl-[acyl-carrier protein]. (3R)-3-Hydroxyacyl-[acyl-carrier protein] <=> trans-2,3-Dehydroacyl-[acyl-carrier protein] + H2O (R10208, EC 4.2.1.59). Catalysed by 3-hydroxyacyl-[acyl-carrier protein] dehydratase / trans-2-decenoyl-[acyl-carrier protein] isomerase: EKO29_12190; 3-hydroxyacyl-[acyl-carrier-protein] dehydratase: fabZ.
UDP-N-acetylmuramoyl-L-alanine <=> UDP-N-acetylmuramoyl-L-alanyl-D-glutamate. ATP + UDP-N-acetylmuramoyl-L-alanine + D-Glutamate <=> ADP + Orthophosphate + UDP-N-acetylmuramoyl-L-alanyl-D-glutamate (R02783, EC 6.3.2.9). Catalysed by UDP-N-acetylmuramoylalanine--D-glutamate ligase: EKO29_18010.
UDP-N-acetylmuramoyl-L-alanyl-gamma-D-glutamyl-L-lysine <=> UDPMurNAc(oyl-L-Ala-D-gamma-Glu-L-Lys-D-Ala-D-Ala). ATP + UDP-N-acetylmuramoyl-L-alanyl-gamma-D-glutamyl-L-lysine + D-Alanyl-D-alanine <=> ADP + Orthophosphate + UDPMurNAc(oyl-L-Ala-D-gamma-Glu-L-Lys-D-Ala-D-Ala) (R04573, EC 6.3.2.10). Catalysed by UDP-N-acetylmuramoyl-tripeptide--D-alanyl-D-alanine ligase: murF.
UDPMurNAc(oyl-L-Ala-D-gamma-Glu-L-Lys-D-Ala-D-Ala) <=> MurAc(oyl-L-Ala-D-gamma-Glu-L-Lys-D-Ala-D-Ala)-diphospho-undecaprenol. UDPMurNAc(oyl-L-Ala-D-gamma-Glu-L-Lys-D-Ala-D-Ala) + di-trans,poly-cis-Undecaprenyl phosphate <=> UMP + MurAc(oyl-L-Ala-D-gamma-Glu-L-Lys-D-Ala-D-Ala)-diphospho-undecaprenol (R05629, EC 2.7.8.13). Catalysed by phospho-N-acetylmuramoyl-pentapeptide-transferase: EKO29_18015.
MurAc(oyl-L-Ala-D-gamma-Glu-L-Lys-D-Ala-D-Ala)-diphospho-undecaprenol <=> Undecaprenyl-diphospho-N-acetylmuramoyl-(N-acetylglucosamine)-L-alanyl-gamma-D-glutamyl-L-lysyl-D-alanyl-D-alanine. MurAc(oyl-L-Ala-D-gamma-Glu-L-Lys-D-Ala-D-Ala)-diphospho-undecaprenol + UDP-N-acetyl-alpha-D-glucosamine <=> Undecaprenyl-diphospho-N-acetylmuramoyl-(N-acetylglucosamine)-L-alanyl-gamma-D-glutamyl-L-lysyl-D-alanyl-D-alanine + UDP (R05662, EC 2.4.1.227). Catalysed by UDP-N-acetylglucosamine--N-acetylmuramyl-(pentapeptide) pyrophosphoryl-undecaprenol N-acetylglucosamine transferase: murG.
XTP <=> Xanthosine 5'-phosphate. XTP + H2O <=> Xanthosine 5'-phosphate + Diphosphate (R02720, EC 3.6.1.66). Catalysed by XTP/dITP diphosphohydrolase: EKO29_13610.
Pantetheine <=> Pantetheine 4'-phosphate. ATP + Pantetheine <=> ADP + Pantetheine 4'-phosphate (R02971, EC 2.7.1.33). Catalysed by type III pantothenate kinase: EKO29_01260.
Leukotriene B4 <=> Leukotriene A4. Leukotriene A4 + H2O <=> Leukotriene B4 (R03057, EC 3.3.2.6). Catalysed by leukotriene-A4 hydrolase: EKO29_06195.
UDP-N-acetylmuramoyl-L-alanine <=> UDP-N-acetylmuramate. ATP + UDP-N-acetylmuramate + L-Alanine <=> ADP + Orthophosphate + UDP-N-acetylmuramoyl-L-alanine (R03193, EC 6.3.2.8). Catalysed by UDP-N-acetylmuramate--alanine ligase: EKO29_17995.
O-Acetyl-L-homoserine <=> L-Cystathionine. O-Acetyl-L-homoserine + L-Cysteine <=> L-Cystathionine + Acetate (R03217, EC 2.5.1.48). Catalysed by cystathionine gamma-synthase: metB.
4-Trimethylammoniobutanal <=> 4-Trimethylammoniobutanoate. 4-Trimethylammoniobutanal + NAD+ + H2O <=> 4-Trimethylammoniobutanoate + NADH + H+ (R03283, EC 1.2.1.3). Catalysed by aldehyde dehydrogenase (NAD+): EKO29_12365.
3'-AMP <=> Adenosine. 3'-AMP + H2O <=> Adenosine + Orthophosphate (R01562, EC 3.1.3.6). Catalysed by 5'/3'-nucleotidase: surE.
3'-UMP <=> Uridine. 3'-UMP + H2O <=> Uridine + Orthophosphate (R01877, EC 3.1.3.6). Catalysed by 5'/3'-nucleotidase: surE.
Carbamate <=> Carbamoyl phosphate. ATP + Carbamate <=> ADP + Carbamoyl phosphate (R01395, EC 6.3.5.5). Catalysed by carbamoyl-phosphate synthase large subunit: EKO29_06335; carbamoyl-phosphate synthase small subunit: EKO29_06330.
L-Selenocysteine <=> L-Alanine + Hydrogen selenide. L-Selenocysteine + Reduced acceptor <=> Hydrogen selenide + L-Alanine + Acceptor (R03599, EC 4.4.1.16). Catalysed by cysteine desulfurase / selenocysteine lyase: sufS (EKO29_08965).
Linoleate <=> Phosphatidylcholine. Phosphatidylcholine + H2O <=> 1-Acyl-sn-glycero-3-phosphocholine + Linoleate (R07064, EC 3.1.1.4). Catalysed by phospholipase A1/A2: EKO29_20130.
Glutaminyl-tRNA <=> L-Glutamine. ATP + L-Glutamine + tRNA(Gln) <=> AMP + Diphosphate + Glutaminyl-tRNA (R03652, EC 6.1.1.18). Catalysed by glutaminyl-tRNA synthetase: glnS (EKO29_07580).
3'-CMP <=> Cytidine. 3'-CMP + H2O <=> Cytidine + Orthophosphate (R02370, EC 3.1.3.6). Catalysed by 5'/3'-nucleotidase: surE.
3-Hydroxyisovaleryl-CoA <=> 3-Methylcrotonyl-CoA. 3-Hydroxyisovaleryl-CoA <=> 3-Methylcrotonyl-CoA + H2O (R04137, EC 4.2.1.17). Catalysed by 3-hydroxyacyl-CoA dehydrogenase / enoyl-CoA hydratase / 3-hydroxybutyryl-CoA epimerase / enoyl-CoA isomerase: fadB.
(2S,3S)-3-Hydroxy-2-methylbutanoyl-CoA <=> 2-Methylacetoacetyl-CoA. (2S,3S)-3-Hydroxy-2-methylbutanoyl-CoA + NAD+ <=> 2-Methylacetoacetyl-CoA + NADH + H+ (R04203, EC 1.1.1.35). Catalysed by 3-hydroxyacyl-CoA dehydrogenase / enoyl-CoA hydratase / 3-hydroxybutyryl-CoA epimerase / enoyl-CoA isomerase: fadB.
(2S,3S)-3-Hydroxy-2-methylbutanoyl-CoA <=> 2-Methylbut-2-enoyl-CoA. (2S,3S)-3-Hydroxy-2-methylbutanoyl-CoA <=> 2-Methylbut-2-enoyl-CoA + H2O (R04204, EC 4.2.1.17). Catalysed by 3-hydroxyacyl-CoA dehydrogenase / enoyl-CoA hydratase / 3-hydroxybutyryl-CoA epimerase / enoyl-CoA isomerase: fadB.
2-Methylbut-2-enoyl-CoA <=> (S)-2-Methylbutanoyl-CoA. (S)-2-Methylbutanoyl-CoA + Acceptor <=> 2-Methylbut-2-enoyl-CoA + Reduced acceptor (R03172, EC 1.3.8.7). Catalysed by acyl-CoA dehydrogenase: EKO29_09880, EKO29_19250.
5-Hydroxyindoleacetaldehyde <=> 5-Hydroxyindoleacetate. 5-Hydroxyindoleacetaldehyde + NAD+ + H2O <=> 5-Hydroxyindoleacetate + H+ + NADH (R04903, EC 1.2.1.3). Catalysed by aldehyde dehydrogenase (NAD+): EKO29_12365.
L-Selenocysteine <=> L-Selenocystathionine. O-Phosphorylhomoserine + L-Selenocysteine <=> L-Selenocystathionine + Orthophosphate (R04944, EC 2.5.1.48). Catalysed by cystathionine gamma-synthase: metB.
L-Selenocystathionine <=> Selenohomocysteine. L-Selenocystathionine + H2O <=> Selenohomocysteine + Ammonia + Pyruvate (R04941, EC 4.4.1.13). Catalysed by cysteine-S-conjugate beta-lyase: EKO29_11545; cysteine-S-conjugate beta-lyase: EKO29_17680.
Selenohomocysteine <=> L-Selenomethionine. Selenohomocysteine + 5-Methyltetrahydropteroyltri-L-glutamate <=> L-Selenomethionine + Tetrahydropteroyltri-L-glutamate (R09365, EC 2.1.1.13, 2.1.1.14). Catalysed by 5-methyltetrahydrofolate--homocysteine methyltransferase: EKO29_14425; 5-methyltetrahydropteroyltriglutamate--homocysteine methyltransferase: EKO29_10250.
L-Selenomethionine <=> Methaneselenol. L-Selenomethionine + H2O <=> Methaneselenol + Ammonia + 2-Oxobutanoate (R04770, EC 4.4.1.11). Catalysed by methionine-gamma-lyase: megL.
L-Selenomethionine <=> Selenomethionyl-tRNA(Met). ATP + L-Selenomethionine + tRNA(Met) <=> AMP + Diphosphate + Selenomethionyl-tRNA(Met) (R04773, EC 6.1.1.10). Catalysed by methionyl-tRNA synthetase: EKO29_07765.
L-Selenocysteine <=> L-Selenocystathionine. O-Succinyl-L-homoserine + L-Selenocysteine <=> L-Selenocystathionine + Succinate (R04946, EC 2.5.1.48). Catalysed by cystathionine gamma-synthase: metB.
Guanosine 3'-phosphate <=> Guanosine. Guanosine 3'-phosphate + H2O <=> Guanosine + Orthophosphate (R02148, EC 3.1.3.6). Catalysed by 5'/3'-nucleotidase: surE.
trans-3-Chloroacrylic acid <=> trans-3-Chloroallyl aldehyde. trans-3-Chloroallyl aldehyde + H2O <=> trans-3-Chloroacrylic acid + 2 H+ (R05237, EC 1.2.1.3). Catalysed by aldehyde dehydrogenase (NAD+): EKO29_12365.
trans-3-Chloroallyl aldehyde <=> trans-3-Chloro-2-propene-1-ol. trans-3-Chloro-2-propene-1-ol + NAD+ <=> trans-3-Chloroallyl aldehyde + NADH + H+ (R05233, EC 1.1.1.1). Catalysed by S-(hydroxymethyl)glutathione dehydrogenase / alcohol dehydrogenase: EKO29_11085; alcohol dehydrogenase, propanol-preferring: adhP; alcohol dehydrogenase: EKO29_10305.
trans-3-Chloro-2-propene-1-ol <=> trans-1,3-Dichloropropene. trans-1,3-Dichloropropene + H2O <=> trans-3-Chloro-2-propene-1-ol + Hydrochloric acid (R05367, EC 3.8.1.5). Catalysed by haloalkane dehalogenase: EKO29_09940, EKO29_20035.
cis-3-Chloroacrylic acid <=> cis-3-Chloroallyl aldehyde. cis-3-Chloroallyl aldehyde + H2O <=> cis-3-Chloroacrylic acid + 2 H+ (R05238, EC 1.2.1.3). Catalysed by aldehyde dehydrogenase (NAD+): EKO29_12365.
cis-3-Chloroallyl aldehyde <=> cis-3-Chloro-2-propene-1-ol. cis-3-Chloro-2-propene-1-ol + NAD+ <=> cis-3-Chloroallyl aldehyde + NADH + H+ (R05234, EC 1.1.1.1). Catalysed by S-(hydroxymethyl)glutathione dehydrogenase / alcohol dehydrogenase: EKO29_11085; alcohol dehydrogenase, propanol-preferring: adhP; alcohol dehydrogenase: EKO29_10305.
cis-3-Chloro-2-propene-1-ol <=> cis-1,3-Dichloropropene. cis-1,3-Dichloropropene + H2O <=> cis-3-Chloro-2-propene-1-ol + Hydrochloric acid (R05368, EC 3.8.1.5). Catalysed by haloalkane dehalogenase: EKO29_09940, EKO29_20035.
Chloroacetic acid <=> Chloroacetaldehyde. Chloroacetaldehyde + NAD+ + H2O <=> Chloroacetic acid + NADH + H+ (R05286, EC 1.2.1.3). Catalysed by aldehyde dehydrogenase (NAD+): EKO29_12365.
2-Chloroethanol <=> 1,2-Dichloroethane. 1,2-Dichloroethane + H2O <=> 2-Chloroethanol + Hydrochloric acid (R05284, EC 3.8.1.5). Catalysed by haloalkane dehalogenase: EKO29_09940, EKO29_20035.
Chloroacetic acid <=> Glycolate. Chloroacetic acid + H2O <=> Glycolate + Hydrochloric acid (R05287, EC 3.8.1.2). Catalysed by 2-haloacid dehalogenase: EKO29_00335.
Reduced riboflavin <=> Riboflavin. Reduced riboflavin + NADP+ <=> Riboflavin + NADPH + H+ (R05707, EC 1.5.1.41). Catalysed by NAD(P)H-flavin reductase: EKO29_19880.
L-Allothreonine <=> Glycine. L-Allothreonine <=> Glycine + Acetaldehyde (R06171, EC 4.1.2.48). Catalysed by threonine aldolase: EKO29_04375.
1-(1-Alkenyl)-sn-glycero-3-phosphoethanolamine <=> O-1-Alk-1-enyl-2-acyl-sn-glycero-3-phosphoethanolamine. O-1-Alk-1-enyl-2-acyl-sn-glycero-3-phosphoethanolamine + H2O <=> 1-(1-Alkenyl)-sn-glycero-3-phosphoethanolamine + Carboxylate (R07379, EC 3.1.1.4). Catalysed by phospholipase A1/A2: EKO29_20130.
Reduced riboflavin <=> Riboflavin. Reduced riboflavin + NAD+ <=> Riboflavin + NADH + H+ (R09750, EC 1.5.1.41). Catalysed by NAD(P)H-flavin reductase: EKO29_19880.
Linamarin <=> Acetone cyanohydrin. Linamarin + H2O <=> Acetone cyanohydrin + beta-D-Glucose (R10040, EC 3.2.1.21). Catalysed by beta-glucosidase: EKO29_13115; beta-glucosidase: EKO29_00255.
(S)-2-Aminobutanoate <=> 2-Oxobutanoate. (S)-2-Aminobutanoate + 2-Oxoglutarate <=> 2-Oxobutanoate + L-Glutamate (R10991, EC 2.6.1.42). Catalysed by branched-chain amino acid aminotransferase: EKO29_19675.
(S)-2-Aminobutanoate <=> gamma-L-Glutamyl-L-2-aminobutyrate. ATP + L-Glutamate + (S)-2-Aminobutanoate <=> ADP + Orthophosphate + gamma-L-Glutamyl-L-2-aminobutyrate (R10993, EC 6.3.2.2). Catalysed by glutamate---cysteine ligase: EKO29_17300.
H. pylori KDO2-lipid IVA <=> Stearoyl-KDO2-lipid IVA. Octadecanoyl-[acyl-carrier protein] + H. pylori KDO2-lipid IVA <=> Stearoyl-KDO2-lipid IVA + Acyl-carrier protein (R12193, EC 2.3.1.-). Catalysed by Kdo2-lipid IVA lauroyltransferase/acyltransferase: lpxL.
Acyl-[acyl-carrier protein] <=> Acyl phosphate. Acyl-[acyl-carrier protein] + Orthophosphate <=> Acyl phosphate + Acyl-carrier protein (R12240, EC 2.3.1.274). Catalysed by phosphate acyltransferase: plsX (EKO29_12025).
Daidzin <=> Daidzein. Daidzin + H2O <=> Daidzein + beta-D-Glucose (R13051, EC 3.2.1.21). Catalysed by beta-glucosidase: EKO29_13115; beta-glucosidase: EKO29_00255.
Acyl-[acyl-carrier protein] + Malonyl-[acyl-carrier protein] <=> 3-Oxoacyl-[acyl-carrier protein] + CO2 + Acyl-carrier protein (R02768, EC 2.3.1.179, 2.3.1.41). Catalysed by 3-oxoacyl-[acyl-carrier-protein] synthase I: EKO29_15700; 3-oxoacyl-[acyl-carrier-protein] synthase II: fabF.
1,3,4,6-Tetrachloro-1,4-cyclohexadiene + H2O <=> 2,4,5-Trichloro-2,5-cyclohexadiene-1-ol + Hydrochloric acid (R05369, EC 3.8.1.5). Catalysed by haloalkane dehalogenase: EKO29_09940, EKO29_20035.
2,4,5-Trichloro-2,5-cyclohexadiene-1-ol + H2O <=> 2,5-Dichloro-2,5-cyclohexadiene-1,4-diol + Hydrochloric acid (R05370, EC 3.8.1.5). Catalysed by haloalkane dehalogenase: EKO29_09940, EKO29_20035.

Other genes on the map:
ccoN (EKO29_06840): cytochrome-c oxidase, cbb3-type subunit I [K00404; EC 7.1.1.9]
ccoO (EKO29_06835): cytochrome-c oxidase, cbb3-type subunit II [K00405]
ccoP (EKO29_06825): cytochrome-c oxidase, cbb3-type subunit III [K00406]
EKO29_06830: cbb3-type cytochrome c oxidase subunit 3 [K00407]
petA (EKO29_18435): ubiquinol-cytochrome c reductase iron-sulfur subunit [K00411; EC 7.1.1.8]
EKO29_18430: cytochrome bc complex cytochrome b subunit [K00412]
EKO29_18425: cytochrome c1 [K00413]
cydX (EKO29_14495): cytochrome bd-I oxidase subunit CydX [K00424; EC 7.1.1.7]
EKO29_02835: acyl-CoA desaturase [K00507; EC 1.14.19.1]
EKO29_20325: F0F1 ATP synthase subunit A [K02108]
EKO29_20315: F0F1 ATP synthase subunit B [K02109]
EKO29_20320: F0F1 ATP synthase subunit C [K02110]
atpA (EKO29_20305): F0F1 ATP synthase subunit alpha [K02111; EC 7.1.2.2, 7.2.2.1]
atpD (EKO29_20295): F0F1 ATP synthase subunit beta [K02112; EC 7.1.2.2, 7.2.2.1]
EKO29_20310: F0F1 ATP synthase subunit delta [K02113]
EKO29_20290: F0F1 ATP synthase subunit epsilon [K02114]
EKO29_20300: F0F1 ATP synthase subunit gamma [K02115]
EKO29_00890: cytochrome c oxidase assembly protein [K02258]
ctaD (EKO29_00885): cytochrome c oxidase subunit I [K02274; EC 7.1.1.9]
coxB (EKO29_00880): cytochrome c oxidase subunit II [K02275; EC 7.1.1.9]
EKO29_00895: cytochrome c oxidase subunit 3 [K02276; EC 7.1.1.9]
EKO29_18820: cytochrome c oxidase subunit 3 family protein [K02276; EC 7.1.1.9]
EKO29_07080: plastocyanin [K02638]
EKO29_18030: peptidoglycan glycosyltransferase FtsI [K03587; EC 3.4.16.4]
EKO29_00450: NAD(P)/FAD-dependent oxidoreductase [K03885; EC 1.6.5.9]
mrcB (EKO29_03400): penicillin-binding protein 1B [K05365; EC 2.4.99.28, 3.4.16.4]
EKO29_01140: penicillin-binding protein 1A [K05366; EC 2.4.99.28, 3.4.16.4]
mrdA (EKO29_16325): penicillin-binding protein 2 [K05515; EC 3.4.16.4]
EKO29_16340: D-alanyl-D-alanine carboxypeptidase [K07258; EC 3.4.16.4]
EKO29_02970: hypothetical protein [K16937; EC 1.8.5.2]
EKO29_13415: acyl-CoA desaturase [K22769; EC 1.14.19.-]
EKO29_13420: hypothetical protein [K22770]
EKO29_14650: SCP2 domain-containing protein [K24843]

Name of this pathway: Metabolic pathways - Colwellia sp. Arc7-635
KEGG pathway cov01100

Modules complete in this genome:
Serine biosynthesis, glycerate-3P => serine (M00020)
Cysteine biosynthesis, serine => cysteine (M00021)
Shikimate pathway, phosphoenolpyruvate + erythrose-4P => chorismate (M00022)
Tryptophan biosynthesis, chorismate => tryptophan (M00023)
Riboflavin biosynthesis, plants and bacteria, GTP => riboflavin/FMN/FAD (M00125)
Tetrahydrofolate biosynthesis, GTP => THF (M00126)
Histidine biosynthesis, PRPP => histidine (M00026)
Ornithine biosynthesis, glutamate => ornithine (M00028)
De novo purine biosynthesis, PRPP + glutamine => IMP (M00048)
Adenine ribonucleotide biosynthesis, IMP => ADP,ATP (M00049)
Guanine ribonucleotide biosynthesis, IMP => GDP,GTP (M00050)
Cytochrome c oxidase, cbb3-type (M00156)
Deoxyribonucleotide biosynthesis, ADP/GDP/CDP/UDP => dATP/dGTP/dCTP/dUTP (M00053)
Leucine degradation, leucine => acetoacetate + acetyl-CoA (M00036)
beta-Oxidation, acyl-CoA synthesis (M00086)
Polyamine biosynthesis, arginine => agmatine => putrescine => spermidine (M00133)
CMP-KDO biosynthesis, ribulose-5P => CMP-KDO (M00063)
Cytochrome bd ubiquinol oxidase (M00153)
Succinate dehydrogenase, prokaryotes (M00149)
Citrate cycle, first carbon oxidation, oxaloacetate => 2-oxoglutarate (M00010)
Citrate cycle, second carbon oxidation, 2-oxoglutarate => oxaloacetate (M00011)
Glyoxylate cycle (M00012)
Glycolysis, core module involving three-carbon compounds (M00002)
Gluconeogenesis, oxaloacetate => fructose-6P (M00003)
Pentose phosphate pathway (Pentose phosphate cycle) (M00004)
PRPP biosynthesis, ribose-5P => PRPP (M00005)
Pentose phosphate pathway, oxidative phase, glucose-6P => ribulose-5P (M00006)
Glycolysis (Embden-Meyerhof pathway), glucose => pyruvate (M00001)
NAD biosynthesis, aspartate => quinolinate => NAD (M00115)
Pentose phosphate pathway, non-oxidative phase, fructose-6P => ribose-5P (M00007)
Entner-Doudoroff pathway, glucose-6P => glyceraldehyde-3P + pyruvate (M00008)
Citrate cycle (TCA cycle, Krebs cycle) (M00009)
Proline biosynthesis, glutamate => proline (M00015)
Lysine biosynthesis, succinyl-DAP pathway, aspartate => lysine (M00016)
Methionine biosynthesis, aspartate => homoserine => methionine (M00017)
Threonine biosynthesis, aspartate => homoserine => threonine (M00018)
Coenzyme A biosynthesis, pantothenate => CoA (M00120)
Heme biosynthesis, plants and bacteria, glutamate => heme (M00121)
Cobalamin biosynthesis, cobyrinate a,c-diamide => cobalamin (M00122)
Biotin biosynthesis, pimeloyl-ACP/CoA => biotin (M00123)
Pyridoxal phosphate biosynthesis, erythrose-4P => pyridoxal-P (M00124)
Assimilatory sulfate reduction, sulfate => H2S (M00176)
Denitrification, nitrate => nitrogen (M00529)
Cytochrome bc1 complex respiratory unit (M00151)
Cytochrome c oxidase, prokaryotes (M00155)
UDP-Glc biosynthesis, Glc => UDP-Glc (M00549)
Betaine biosynthesis, choline => betaine (M00555)
Glycine cleavage system (M00621)
Dissimilatory nitrate reduction, nitrate => ammonia (M00530)
F-type ATPase, prokaryotes and chloroplasts (M00157)
Phosphate acetyltransferase-acetate kinase pathway, acetyl-CoA => acetate (M00579)
Leucine biosynthesis, 2-oxoisovalerate => 2-oxoisocaproate (M00432)
Fatty acid biosynthesis, initiation (M00082)
Fatty acid biosynthesis, elongation (M00083)
Pyruvate oxidation, pyruvate => acetyl-CoA (M00307)
beta-Oxidation (M00087)
Phosphatidylethanolamine (PE) biosynthesis, PA => PS => PE (M00093)
Arginine biosynthesis, ornithine => arginine (M00844)
Siroheme biosynthesis, glutamyl-tRNA => siroheme (M00846)
Glycogen degradation, glycogen => glucose-6P (M00855)
dTDP-L-Rha biosynthesis, Glc-1P => dTDP-L-Rha (M00793)
Lipoic acid biosynthesis, plants and bacteria, octanoyl-ACP => dihydrolipoyl-E2/H (M00881)
Molybdenum cofactor biosynthesis, GTP => molybdenum cofactor (M00880)
Proline degradation, proline => glutamate (M00970)
Guanine ribonucleotide degradation, GMP => Urate (M00959)
UDP-GlcNAc biosynthesis, prokaryotes, Fru-6P => UDP-GlcNAc (M00909)
Adenine ribonucleotide degradation, AMP => Urate (M00958)
Ubiquinone biosynthesis, O2-independent, prokaryotes, chorismate (+ polyprenyl-PP) => ubiquinol (M00989)
UDP-MurNAc biosynthesis, Fru-6P => UDP-MurNAc (M00995)
UDP-GalNAcA biosynthesis, UDP-GlcNAc => UDP-GalNAcA (M01036)
UDP-ManNAcA biosynthesis, UDP-GlcNAc => UDP-ManNAcA (M01014)
UDP-MurNAc biosynthesis, anhMurNAc => UDP-MurNAc (M00996)
Methylcitrate cycle (M00982)
